Pathway: Glycine, serine and threonine metabolism - Rickettsia amblyommatis GAT-30V
KEGG pathway ram00260
Organism: Rickettsia amblyommatis GAT-30V (Prokaryotes > Bacteria > Alphaproteobacteria > Rickettsia)
Derived from the reference map by orthology, which does not show that the pathway is active here.
Class: Metabolism > Amino acid metabolism

Reactions
L-Aspartate => 4-Phospho-L-aspartate. ATP + L-Aspartate <=> ADP + 4-Phospho-L-aspartate (R00480, EC 2.7.2.4). Catalysed by aspartate kinase: MCE_07400.
4-Phospho-L-aspartate => L-Aspartate 4-semialdehyde. L-Aspartate 4-semialdehyde + Orthophosphate + NADP+ <=> 4-Phospho-L-aspartate + NADPH + H+ (R02291, EC 1.2.1.11). Catalysed by aspartate-semialdehyde dehydrogenase: MCE_02960.
Glycine <=> L-Serine. 5,10-Methylenetetrahydrofolate + Glycine + H2O <=> Tetrahydrofolate + L-Serine (R00945, EC 2.1.2.1). Catalysed by glycine hydroxymethyltransferase: glyA (MCE_07325).
Dihydrolipoylprotein => Lipoylprotein. Dihydrolipoylprotein + NAD+ <=> Lipoylprotein + NADH + H+ (R03815, EC 1.8.1.4). Catalysed by dihydrolipoyl dehydrogenase: MCE_05475, MCE_07795.
Glycine => 5-Aminolevulinate. Succinyl-CoA + Glycine <=> 5-Aminolevulinate + CoA + CO2 (R00830, EC 2.3.1.37). Catalysed by 5-aminolevulinate synthase: MCE_00095.
L-Serine => Phosphatidylserine. CDP-diacylglycerol + L-Serine <=> CMP + Phosphatidylserine (R01800, EC 2.7.8.8). Catalysed by CDP-diacylglycerol---serine O-phosphatidyltransferase: MCE_02315.
